# Cationic antimicrobial peptide (CAMP) resistance - Rhodococcus sp. WB1
KEGG pathway rhow01503
Organism: Rhodococcus sp. WB1 (Prokaryotes > Bacteria > Actinomycetota > Rhodococcus)
Derived from the reference map by orthology, which does not show that the pathway is active here.
Class: Human Diseases > Drug resistance: antimicrobial

Genes
A4U64_22230: N-acetylmuramoyl-L-alanine amidase [K01448; EC 3.5.1.28]
A4U64_24565: N-acetylmuramoyl-L-alanine amidase [K01448; EC 3.5.1.28]
A4U64_16135: serine protease [K04771; EC 3.4.21.107]
A4U64_24350: peptidylprolyl isomerase [K03767; EC 5.2.1.8]
